Transport, periplasmatic in Acinetobacter baumannii AB0057 (part 1 of 2)
Subsystem of AGORA2 Acinetobacter baumannii AB0057, a genome-scale metabolic model of Acinetobacter baumannii AB0057, version 2.01. It holds 331 reactions.

- meso-2,6-Diaminoheptanedioate [extracellular space] ⇌ meso-2,6-Diaminoheptanedioate [periplasm]. meso-2,6-Diaminoheptanedioate diffusion extracellular to periplasm, no gene assigned.
- meso-2,6-Diaminoheptanedioate [periplasm] + H+ [periplasm] ⇌ meso-2,6-Diaminoheptanedioate [cytosol] + H+ [cytosol]. meso-2,6-Diaminoheptanedioate transport via proton symport, reversible, periplasmatic, no gene assigned.
- 2-Demethylmenaquinone 8 [extracellular space] ⇌ 2-Demethylmenaquinone 8 [periplasm]. 2-Demethylmenaquinone 8 diffusion extracellular to periplasm, no gene assigned.
- 2-Demethylmenaquinone 8 [periplasm] + ATP [cytosol] + H2O [cytosol] → 2-Demethylmenaquinone 8 [cytosol] + ADP [cytosol] + H+ [cytosol] + phosphate [cytosol]. 2-Demethylmenaquinone 8 uptake via ABC transporter, periplasmatic, no gene assigned.
- 2-Hydroxyphenylacetate [extracellular space] ⇌ 2-Hydroxyphenylacetate [periplasm]. 2-Hydroxyphenylacetate diffusion extracellular to periplasm, no gene assigned.
- 2-Hydroxyphenylacetate [periplasm] + H+ [periplasm] ⇌ 2-Hydroxyphenylacetate [cytosol] + H+ [cytosol]. 2-Hydroxyphenylacetate transport in via proton symport reversible, periplasmatic, no gene assigned.
- L-dopa [extracellular space] ⇌ L-dopa [periplasm]. L-dopa diffusion extracellular to periplasm, no gene assigned.
- L-dopa [periplasm] + H+ [periplasm] → L-dopa [cytosol] + H+ [cytosol]. L-Dopa transport in via proton symport, periplasmatic, no gene assigned.
- 3-methyl-2-oxopentanoate [extracellular space] ⇌ 3-methyl-2-oxopentanoate [periplasm]. 3-methyl-2-oxopentanoate diffusion extracellular to periplasm, no gene assigned.
- 3-methyl-2-oxopentanoate [periplasm] + H+ [periplasm] ⇌ 3-methyl-2-oxopentanoate [cytosol] + H+ [cytosol]. 3-Methyl-2-oxopentanoate transport via proton symport reversible, periplasmatic, no gene assigned.
- 4-Aminobutanoate [extracellular space] ⇌ 4-Aminobutanoate [periplasm]. 4-Aminobutanoate diffusion extracellular to periplasm, no gene assigned.
- 4-Aminobutanoate [periplasm] + H+ [periplasm] ⇌ 4-Aminobutanoate [cytosol] + H+ [cytosol]. Transport of 4-Aminobutyrate  via Proton Symport, Reversible, periplasmatic, no gene assigned.
- 4-Aminobenzoate [extracellular space] ⇌ 4-Aminobenzoate [periplasm]. 4-Aminobenzoate diffusion extracellular to periplasm, no gene assigned.
- 4-Aminobenzoate [periplasm] + H+ [periplasm] → 4-Aminobenzoate [cytosol] + H+ [cytosol]. 4-aminobenzoic acid transport via proton symport, periplasmatic, no gene assigned.
- (4-hydroxyphenyl)acetaldehyde [extracellular space] ⇌ (4-hydroxyphenyl)acetaldehyde [periplasm]. (4-hydroxyphenyl)acetaldehyde diffusion extracellular to periplasm, no gene assigned.
- (4-hydroxyphenyl)acetaldehyde [periplasm] + H+ [periplasm] ⇌ (4-hydroxyphenyl)acetaldehyde [cytosol] + H+ [cytosol]. (4-hydroxyphenyl)acetaldehyde transport in via proton symport reversible, periplasmatic, no gene assigned.
- 4-hydroxyphenylacetate [extracellular space] ⇌ 4-hydroxyphenylacetate [periplasm]. 4-hydroxyphenylacetate diffusion extracellular to periplasm, no gene assigned.
- 4-hydroxyphenylacetate [periplasm] + H+ [periplasm] ⇌ 4-hydroxyphenylacetate [cytosol] + H+ [cytosol]. hydroxyphenylacetate transport in via proton symporter, periplasmatic, no gene assigned.
- 5-hydroxy-L-tryptophan [extracellular space] ⇌ 5-hydroxy-L-tryptophan [periplasm]. 5-hydroxy-L-tryptophan diffusion extracellular to periplasm, no gene assigned.
- 5-hydroxy-L-tryptophan [periplasm] + H+ [periplasm] → 5-hydroxy-L-tryptophan [cytosol] + H+ [cytosol]. L-Dopa transport in via proton symport, periplasmatic, no gene assigned.
- 7-Aminoclonazepam [extracellular space] ⇌ 7-Aminoclonazepam [periplasm]. 7-Aminoclonazepam diffusion extracellular to periplasm, no gene assigned.
- 7-Aminoclonazepam [periplasm] ⇌ 7-Aminoclonazepam [cytosol]. 7-Aminoclonazepam transport, reversible, hypothetical reaction, periplasmatic, no gene assigned.
- Acetoacetate [extracellular space] ⇌ Acetoacetate [periplasm]. acetoacetate diffusion extracellular to periplasm, no gene assigned.
- Acetoacetate [periplasm] + H+ [periplasm] ⇌ Acetoacetate [cytosol] + H+ [cytosol]. Acetoacetate Transport via Proton Symport, periplasmatic, no gene assigned.
- Acetaldehyde [extracellular space] ⇌ Acetaldehyde [periplasm]. acetaldehyde diffusion extracellular to periplasm, no gene assigned.
- Acetaldehyde [periplasm] ⇌ Acetaldehyde [cytosol]. Acetaldehyde Reversible Transport, periplasmatic, no gene assigned.
- N-acetyl-D-glucosamine [extracellular space] ⇌ N-acetyl-D-glucosamine [periplasm]. N-acetyl-D-glucosamine diffusion extracellular to periplasm, no gene assigned.
- N-acetyl-D-glucosamine [periplasm] + Phosphoenolpyruvate [cytosol] → N-acetyl-D-glucosamine 6-phosphate(2-) [cytosol] + Pyruvate [cytosol]. N-Acetyl-D-glucosamine transport via PEP:Pyr PTS, periplasmatic, no gene assigned.
- Acetate [extracellular space] ⇌ Acetate [periplasm]. acetate diffusion extracellular to periplasm, no gene assigned.
- Acetate [periplasm] ⇌ Acetate [cytosol]. acetate transporter, periplasmatic, no gene assigned.
- Adenine [extracellular space] ⇌ Adenine [periplasm]. Adenine diffusion extracellular to periplasm, no gene assigned.
- L-alanyl-L-aspartate [extracellular space] ⇌ L-alanyl-L-aspartate [periplasm]. L-alanyl-L-aspartate diffusion extracellular to periplasm, no gene assigned.
- L-alanyl-L-aspartate [periplasm] + ATP [cytosol] + H2O [cytosol] → ADP [cytosol] + L-alanyl-L-aspartate [cytosol] + H+ [cytosol] + phosphate [cytosol]. L-alanyl-L-aspartate transport via ABC system, periplasmatic, no gene assigned.
- L-alanyl-L-glutamine [extracellular space] ⇌ L-alanyl-L-glutamine [periplasm]. L-alanyl-L-glutamine diffusion extracellular to periplasm, no gene assigned.
- L-alanyl-L-glutamine [periplasm] + ATP [cytosol] + H2O [cytosol] → ADP [cytosol] + L-alanyl-L-glutamine [cytosol] + H+ [cytosol] + phosphate [cytosol]. L-alanyl-L-glutamine transport via ABC system, periplasmatic, no gene assigned.
- L-alanyl-L-glutamate [extracellular space] ⇌ L-alanyl-L-glutamate [periplasm]. L-alanyl-L-glutamate diffusion extracellular to periplasm, no gene assigned.
- L-alanyl-L-glutamate [periplasm] + ATP [cytosol] + H2O [cytosol] → ADP [cytosol] + L-alanyl-L-glutamate [cytosol] + H+ [cytosol] + phosphate [cytosol]. L-alanyl-L-glutamate transport via ABC system, periplasmatic, no gene assigned.
- L-alanylglycine [extracellular space] ⇌ L-alanylglycine [periplasm]. L-alanylglycine diffusion extracellular to periplasm, no gene assigned.
- L-alanylglycine [periplasm] + ATP [cytosol] + H2O [cytosol] → ADP [cytosol] + L-alanylglycine [cytosol] + H+ [cytosol] + phosphate [cytosol]. L-alanylglycine transport via ABC system, periplasmatic, no gene assigned.
- L-alanyl-L-histidine [extracellular space] ⇌ L-alanyl-L-histidine [periplasm]. L-alanyl-L-histidine diffusion extracellular to periplasm, no gene assigned.
- L-alanyl-L-histidine [periplasm] + ATP [cytosol] + H2O [cytosol] → ADP [cytosol] + L-alanyl-L-histidine [cytosol] + H+ [cytosol] + phosphate [cytosol]. L-alanyl-L-histidine transport via ABC system, periplasmatic, no gene assigned.
- L-alanyl-L-leucine [extracellular space] ⇌ L-alanyl-L-leucine [periplasm]. L-alanyl-L-leucine diffusion extracellular to periplasm, no gene assigned.
- L-alanyl-L-leucine [periplasm] + ATP [cytosol] + H2O [cytosol] → ADP [cytosol] + L-alanyl-L-leucine [cytosol] + H+ [cytosol] + phosphate [cytosol]. L-alanyl-L-leucine transport via ABC system, periplasmatic, no gene assigned.
- L-alanyl-L-threonine [extracellular space] ⇌ L-alanyl-L-threonine [periplasm]. L-alanyl-L-threonine diffusion extracellular to periplasm, no gene assigned.
- L-alanyl-L-threonine [periplasm] + ATP [cytosol] + H2O [cytosol] → ADP [cytosol] + L-alanyl-L-threonine [cytosol] + H+ [cytosol] + phosphate [cytosol]. L-alanyl-L-threonine transport via ABC system, periplasmatic, no gene assigned.
- D-alanine [extracellular space] ⇌ D-alanine [periplasm]. D-alanine diffusion extracellular to periplasm, no gene assigned.
- D-alanine [periplasm] + H+ [periplasm] ⇌ D-alanine [cytosol] + H+ [cytosol]. D-Alanine Transport via Proton Symport, periplasmatic, no gene assigned.
- L-alanine [extracellular space] ⇌ L-alanine [periplasm]. L-alanine diffusion extracellular to periplasm, no gene assigned.
- L-alanine [periplasm] ⇌ L-alanine [cytosol]. Transport of Alanine via Pat4, periplasmatic, no gene assigned.
- L-alanine [periplasm] + H+ [periplasm] → L-alanine [cytosol] + H+ [cytosol]. L-alanine transport in via proton symport, periplasmatic, no gene assigned.
- L-alanine [periplasm] + Sodium [periplasm] → L-alanine [cytosol] + Sodium [cytosol]. Alanine-Sodium Symporter, periplasmatic, no gene assigned.
- Allantoin [extracellular space] ⇌ Allantoin [periplasm]. Allantoin diffusion extracellular to periplasm, no gene assigned.
- Allantoin [periplasm] + H+ [periplasm] ⇌ Allantoin [cytosol] + H+ [cytosol]. Allatoin transport in via proton symport, periplasmatic, no gene assigned.
- 7-Amino Nitrozepam [extracellular space] ⇌ 7-Amino Nitrozepam [periplasm]. 7-Amino Nitrozepam diffusion extracellular to periplasm, no gene assigned.
- 7-Amino Nitrozepam [periplasm] ⇌ 7-Amino Nitrozepam [cytosol]. 7-Amino Nitrozepam transport, reversible, hypothetical reaction, periplasmatic, no gene assigned.
- Arbutin [extracellular space] ⇌ Arbutin [periplasm]. Arbutin diffusion extracellular to periplasm, no gene assigned.
- Arbutin [periplasm] + Phosphoenolpyruvate [cytosol] → Arbutin 6-phosphate [cytosol] + Pyruvate [cytosol]. arbutin transport via PEP:Pyr PTS, periplasmatic, no gene assigned.
- L-arginine [extracellular space] ⇌ L-arginine [periplasm]. L-arginine diffusion extracellular to periplasm, no gene assigned.
- L-arginine [periplasm] + H+ [periplasm] → L-arginine [cytosol] + H+ [cytosol]. L arginine transport in via proton symport, periplasmatic, no gene assigned.
- L-arginine [periplasm] + Ornithine [cytosol] ⇌ L-arginine [cytosol] + Ornithine [periplasm]. Y+Lat2 Utilized Transport, periplasmatic, no gene assigned.
- Ornithine [extracellular space] ⇌ Ornithine [periplasm]. Ornithine diffusion extracellular to periplasm, no gene assigned.
- L-asparagine [extracellular space] ⇌ L-asparagine [periplasm]. L-asparagine diffusion extracellular to periplasm, no gene assigned.
- L-asparagine [periplasm] + H+ [periplasm] ⇌ L-asparagine [cytosol] + H+ [cytosol]. L-asparagine reversible transport via proton symport, periplasmatic, no gene assigned.
- L-aspartate [extracellular space] ⇌ L-aspartate [periplasm]. L-aspartate diffusion extracellular to periplasm, no gene assigned.
- L-aspartate [periplasm] + ATP [cytosol] + H2O [cytosol] → ADP [cytosol] + L-aspartate [cytosol] + H+ [cytosol] + phosphate [cytosol]. L-aspartate transport via ABC system, periplasmatic (EC 3.6.3.21), no gene assigned.
- L-aspartate [periplasm] + H+ [periplasm] ⇌ L-aspartate [cytosol] + H+ [cytosol]. L-aspartate reversible transport via proton symport, periplasmatic, no gene assigned.
- (R)-3-hydroxybutyrate [extracellular space] ⇌ (R)-3-hydroxybutyrate [periplasm]. (R)-3-hydroxybutyrate diffusion extracellular to periplasm, no gene assigned.
- (R)-3-hydroxybutyrate [periplasm] ⇌ (R)-3-hydroxybutyrate [cytosol]. Transport of (R)-3-hydroxybutanoate [extraorganism-cytosol](passive), periplasmatic, no gene assigned.
- butanesulfonate [extracellular space] ⇌ butanesulfonate [periplasm]. butanesulfonate diffusion extracellular to periplasm, no gene assigned.
- ATP [cytosol] + butanesulfonate [periplasm] + H2O [cytosol] → ADP [cytosol] + butanesulfonate [cytosol] + H+ [cytosol] + phosphate [cytosol]. butanesulfonate transport via ABC system, periplasmatic, no gene assigned.
- Butyrate [extracellular space] ⇌ Butyrate [periplasm]. butyrate diffusion extracellular to periplasm, no gene assigned.
- Butyrate [periplasm] + H+ [periplasm] → Butyrate [cytosol] + H+ [cytosol]. Butyrate transport via proton symport, periplasmatic, no gene assigned.
- calcium(2+) [extracellular space] ⇌ calcium(2+) [periplasm]. calcium(2+) diffusion extracellular to periplasm (EC 3.6.3.8), no gene assigned.
- calcium(2+) [periplasm] + H+ [cytosol] → calcium(2+) [cytosol] + H+ [periplasm]. Calcium transport via proton antiport, irreversible, periplasmatic, no gene assigned.
- ATP [cytosol] + Cadmium [cytosol] + H2O [cytosol] → ADP [cytosol] + Cadmium [periplasm] + H+ [cytosol] + phosphate [cytosol]. cadmium transport out via ABC system, periplasmatic, no gene assigned.
- Cadmium [cytosol] + H+ [periplasm] + potassium [periplasm] ⇌ Cadmium [periplasm] + H+ [cytosol] + potassium [cytosol]. cadmium transport out via antiport, reversible, periplasmatic, no gene assigned.
- Cadmium [extracellular space] ⇌ Cadmium [periplasm]. Cadmium diffusion extracellular to periplasm, no gene assigned.
- potassium [periplasm] ⇌ potassium [cytosol]. potassium transport via uniport reversible (facilitated diffusion), periplasmatic, no gene assigned.
- H+ [periplasm] + potassium [cytosol] → H+ [cytosol] + potassium [periplasm]. potassium proton antiporter irreversible, periplasmatic, no gene assigned.
- potassium [extracellular space] ⇌ potassium [periplasm]. potassium diffusion extracellular to periplasm, no gene assigned.
- H+ [periplasm] + potassium [periplasm] + Zinc [cytosol] ⇌ H+ [cytosol] + potassium [cytosol] + Zinc [periplasm]. ZN2t4, periplasmatic, no gene assigned.
- Zinc [extracellular space] ⇌ Zinc [periplasm]. Zinc diffusion extracellular to periplasm, no gene assigned.
- ATP [cytosol] + H2O [cytosol] + Zinc [periplasm] → ADP [cytosol] + H+ [cytosol] + phosphate [cytosol] + Zinc [cytosol]. zinc transport via ABC system, periplasmatic (EC 3.6.3.5), no gene assigned.
- L-cysteinylglycine [extracellular space] ⇌ L-cysteinylglycine [periplasm]. L-cysteinylglycine diffusion extracellular to periplasm, no gene assigned.
- ATP [cytosol] + L-cysteinylglycine [periplasm] + H2O [cytosol] → ADP [cytosol] + L-cysteinylglycine [cytosol] + H+ [cytosol] + phosphate [cytosol]. L-cysteinylglycine transport via ABC system, periplasmatic, no gene assigned.
- Chloramphenicol [extracellular space] ⇌ Chloramphenicol [periplasm]. Chloramphenicol diffusion extracellular to periplasm, no gene assigned.
- Chloramphenicol [periplasm] ⇌ Chloramphenicol [cytosol]. Chloramphenicol transport, reversible, hypothetical reaction, periplasmatic, no gene assigned.
- Choline [extracellular space] ⇌ Choline [periplasm]. Choline diffusion extracellular to periplasm, no gene assigned.
- Choline [periplasm] + H+ [periplasm] ⇌ Choline [cytosol] + H+ [cytosol]. choline transport via proton symport, reversible, periplasmatic, no gene assigned.
- Chloride [extracellular space] ⇌ Chloride [periplasm]. Chloride diffusion extracellular to periplasm, no gene assigned.
- Chloride [periplasm] ⇌ Chloride [cytosol]. Major Facilitator(MFS) TCDB:2.A.1.14.6, periplasmatic, no gene assigned.
- CO2 [extracellular space] ⇌ CO2 [periplasm]. carbon dioxide diffusion extracellular to periplasm, no gene assigned.
- CO2 [periplasm] ⇌ CO2 [cytosol]. CO2 Transporter via Diffusion, periplasmatic, no gene assigned.
- Co2+ [extracellular space] ⇌ Co2+ [periplasm]. Co2+ diffusion extracellular to periplasm, no gene assigned.
- Co2+ [cytosol] ⇌ Co2+ [periplasm]. cobalt transport in/out via permease (no H+), periplasmatic, no gene assigned.
- cytosine [extracellular space] ⇌ cytosine [periplasm]. cytosine diffusion extracellular to periplasm, no gene assigned.
- cytosine [periplasm] + H+ [periplasm] → cytosine [cytosol] + H+ [cytosol]. cytosine transport in via proton symport, periplasmatic, no gene assigned.
- Cu2+ [extracellular space] ⇌ Cu2+ [periplasm]. Cu2+ diffusion extracellular to periplasm, no gene assigned.
- ATP [cytosol] + Cu2+ [periplasm] + H2O [cytosol] → ADP [cytosol] + Cu2+ [cytosol] + H+ [cytosol] + phosphate [cytosol]. Copper transport via ABC system, periplasmatic, no gene assigned.
- ATP [cytosol] + Cu2+ [cytosol] + H2O [cytosol] → ADP [cytosol] + Cu2+ [periplasm] + H+ [cytosol] + phosphate [cytosol]. Copper export via ATPase, periplasmatic, no gene assigned.
- Cyanate [extracellular space] ⇌ Cyanate [periplasm]. Cyanate diffusion extracellular to periplasm, no gene assigned.
- Cyanate [periplasm] + H+ [periplasm] → Cyanate [cytosol] + H+ [cytosol]. Cyanate transport via proton symport, periplasmatic, no gene assigned.
- Clonazepam [extracellular space] ⇌ Clonazepam [periplasm]. Clonazepam diffusion extracellular to periplasm, no gene assigned.
- Clonazepam [periplasm] ⇌ Clonazepam [cytosol]. Clonazepam transport, reversible, hypothetical reaction, periplasmatic, no gene assigned.
- Dopamine [cytosol] + H+ [cytosol] → Dopamine [periplasm] + H+ [periplasm]. Dopamine transport out via proton symport, periplasmatic, no gene assigned.
- Dopamine [extracellular space] ⇌ Dopamine [periplasm]. Dopamine diffusion extracellular to periplasm, no gene assigned.
- Ethanolamine [extracellular space] ⇌ Ethanolamine [periplasm]. etha[c] diffusion extracellular to periplasm, no gene assigned.
- Ethanolamine [periplasm] + H+ [periplasm] → Ethanolamine [cytosol] + H+ [cytosol]. Ethanolamine transport in via proton symport, periplasmatic, no gene assigned.
- ethanesulfonate [extracellular space] ⇌ ethanesulfonate [periplasm]. ethanesulfonate diffusion extracellular to periplasm, no gene assigned.
- ATP [cytosol] + ethanesulfonate [periplasm] + H2O [cytosol] → ADP [cytosol] + ethanesulfonate [cytosol] + H+ [cytosol] + phosphate [cytosol]. ethanesulfonate transport via ABC system, periplasmatic, no gene assigned.
- Ethanol [extracellular space] ⇌ Ethanol [periplasm]. ethanol diffusion extracellular to periplasm, no gene assigned.
- Ethanol [periplasm] + H+ [periplasm] ⇌ Ethanol [cytosol] + H+ [cytosol]. ethanol reversible transport via proton symport, periplasmatic, no gene assigned.
- Fe2+ [extracellular space] ⇌ Fe2+ [periplasm]. Fe2+ diffusion extracellular to periplasm, no gene assigned.
- ATP [cytosol] + Fe2+ [periplasm] + H2O [cytosol] → ADP [cytosol] + Fe2+ [cytosol] + H+ [cytosol] + phosphate [cytosol]. iron (II) transport via ABC system, periplasmatic, no gene assigned.
- Fe3+ [extracellular space] ⇌ Fe3+ [periplasm]. Fe3+ diffusion extracellular to periplasm, no gene assigned.
- ATP [cytosol] + Fe3+ [periplasm] + H2O [cytosol] → ADP [cytosol] + Fe3+ [cytosol] + H+ [cytosol] + phosphate [cytosol]. iron (III) transport via ABC system, periplasmatic (EC 3.6.3.30), no gene assigned.
- Ferrichrome [extracellular space] ⇌ Ferrichrome [periplasm]. Ferrichrome diffusion extracellular to periplasm, no gene assigned.
- ATP [cytosol] + Ferrichrome [periplasm] + H2O [cytosol] → ADP [cytosol] + Ferrichrome [cytosol] + H+ [cytosol] + phosphate [cytosol]. Ferrichrome transport via ABC module, periplasmatic (EC 3.6.3.34), no gene assigned.
- D-Fructose [extracellular space] ⇌ D-Fructose [periplasm]. D-Fructose diffusion extracellular to periplasm, no gene assigned.
- D-Fructose [periplasm] + Phosphoenolpyruvate [cytosol] → D-Fructose 1-phosphate [cytosol] + Pyruvate [cytosol]. D-fructose transport via PEP:Pyr PTS, periplasmatic, no gene assigned.
- Fumarate [extracellular space] ⇌ Fumarate [periplasm]. Fumarate diffusion extracellular to periplasm, no gene assigned.
- Fumarate [periplasm] + H+ [periplasm] ⇌ Fumarate [cytosol] + H+ [cytosol]. fumarate reversible transport via symport, periplasmatic, no gene assigned.
- D-Galactonate [extracellular space] ⇌ D-Galactonate [periplasm]. D-Galactonate diffusion extracellular to periplasm, no gene assigned.
- D-Galactonate [periplasm] + H+ [periplasm] ⇌ D-Galactonate [cytosol] + H+ [cytosol]. D-galactonate transport via proton symport, reversible, periplasmatic, no gene assigned.
- D-Galactarate [extracellular space] ⇌ D-Galactarate [periplasm]. D-Galactarate diffusion extracellular to periplasm, no gene assigned.
- D-Galactarate [periplasm] + H+ [periplasm] ⇌ D-Galactarate [cytosol] + H+ [cytosol]. galactarate transport in via proton symport, periplasmatic, no gene assigned.
- galactitol [extracellular space] ⇌ galactitol [periplasm]. galactitol diffusion extracellular to periplasm, no gene assigned.
- galactitol [periplasm] + Phosphoenolpyruvate [cytosol] → Galactitol 1-phosphate [cytosol] + Pyruvate [cytosol]. Galactitol transport via PEP:Pyr PTS, periplasmatic, no gene assigned.
- D-Glucosamine [extracellular space] ⇌ D-Glucosamine [periplasm]. D-Glucosamine diffusion extracellular to periplasm, no gene assigned.
- D-Glucosamine [periplasm] + Phosphoenolpyruvate [cytosol] → D-Glucosamine 6-phosphate [cytosol] + Pyruvate [cytosol]. D-glucosamine transport via PEP:Pyr PTS, periplasmatic, no gene assigned.
- D-glucarate(2-) [extracellular space] ⇌ D-glucarate(2-) [periplasm]. D-glucarate(2-) diffusion extracellular to periplasm, no gene assigned.
- D-glucarate(2-) [periplasm] + H+ [periplasm] ⇌ D-glucarate(2-) [cytosol] + H+ [cytosol]. glucarate transport in via proton symport, periplasmatic, no gene assigned.
- D-glucose [extracellular space] ⇌ D-glucose [periplasm]. D-glucose diffusion extracellular to periplasm, no gene assigned.
- D-glucose [periplasm] + Phosphoenolpyruvate [cytosol] → D-Glucose 6-phosphate [cytosol] + Pyruvate [cytosol]. D-glucose transport via PEP:Pyr PTS, periplasmatic, no gene assigned.
- L-glutamate [extracellular space] ⇌ L-glutamate [periplasm]. L-glutamate diffusion extracellular to periplasm, no gene assigned.
- ATP [cytosol] + L-glutamate [periplasm] + H2O [cytosol] → ADP [cytosol] + L-glutamate [cytosol] + H+ [cytosol] + phosphate [cytosol]. L-glutamate transport via ABC system, periplasmatic (EC 3.6.3.21), no gene assigned.
- L-glutamate [periplasm] + H+ [periplasm] ⇌ L-glutamate [cytosol] + H+ [cytosol]. L-glutamate transport via proton symport, reversible, periplasmatic, no gene assigned.
- L-glutamate [periplasm] + Sodium [periplasm] ⇌ L-glutamate [cytosol] + Sodium [cytosol]. Na+/glutamate symport (reversible), periplasmatic, no gene assigned.
- Glycyl-L-asparagine [extracellular space] ⇌ Glycyl-L-asparagine [periplasm]. Glycyl-L-asparagine diffusion extracellular to periplasm, no gene assigned.
- ATP [cytosol] + Glycyl-L-asparagine [periplasm] + H2O [cytosol] → ADP [cytosol] + Glycyl-L-asparagine [cytosol] + H+ [cytosol] + phosphate [cytosol]. Glycyl-L-asparagine transport via ABC system, periplasmatic, no gene assigned.
- Glycyl-L-aspartate [extracellular space] ⇌ Glycyl-L-aspartate [periplasm]. Glycyl-L-aspartate diffusion extracellular to periplasm, no gene assigned.
- ATP [cytosol] + Glycyl-L-aspartate [periplasm] + H2O [cytosol] → ADP [cytosol] + Glycyl-L-aspartate [cytosol] + H+ [cytosol] + phosphate [cytosol]. Glycyl-L-aspartate transport via ABC system, periplasmatic, no gene assigned.
- glycine betaine [extracellular space] ⇌ glycine betaine [periplasm]. glycine betaine diffusion extracellular to periplasm, no gene assigned.
- ATP [cytosol] + glycine betaine [periplasm] + H2O [cytosol] → ADP [cytosol] + glycine betaine [cytosol] + H+ [cytosol] + phosphate [cytosol]. Glycine betaine transport via ABC system, periplasmatic, no gene assigned.
- glycine betaine [periplasm] + H+ [periplasm] ⇌ glycine betaine [cytosol] + H+ [cytosol]. Glycine betaine transport via proton symport, reversible, periplasmatic, no gene assigned.
- Gly-Cys [extracellular space] ⇌ Gly-Cys [periplasm]. Gly-Cys diffusion extracellular to periplasm, no gene assigned.
- ATP [cytosol] + Gly-Cys [periplasm] + H2O [cytosol] → ADP [cytosol] + Gly-Cys [cytosol] + H+ [cytosol] + phosphate [cytosol]. Gly-Cys ABC transporter, periplasmatic, no gene assigned.
- Glycyl-L-glutamine [extracellular space] ⇌ Glycyl-L-glutamine [periplasm]. Glycyl-L-glutamine diffusion extracellular to periplasm, no gene assigned.
- ATP [cytosol] + Glycyl-L-glutamine [periplasm] + H2O [cytosol] → ADP [cytosol] + Glycyl-L-glutamine [cytosol] + H+ [cytosol] + phosphate [cytosol]. Glycyl-L-glutamine transport via ABC system, periplasmatic, no gene assigned.
- Glycyl-L-glutamate [extracellular space] ⇌ Glycyl-L-glutamate [periplasm]. Glycyl-L-glutamate diffusion extracellular to periplasm, no gene assigned.
- ATP [cytosol] + Glycyl-L-glutamate [periplasm] + H2O [cytosol] → ADP [cytosol] + Glycyl-L-glutamate [cytosol] + H+ [cytosol] + phosphate [cytosol]. Glycyl-L-glutamate transport via ABC system, periplasmatic, no gene assigned.
- Glycylleucine [extracellular space] ⇌ Glycylleucine [periplasm]. Glycylleucine diffusion extracellular to periplasm, no gene assigned.
- Glycylleucine [periplasm] + H+ [periplasm] → Glycylleucine [cytosol] + H+ [cytosol]. Transport of Glycylleucine by the Apical Pept1 Amino Acid Transporters, periplasmatic, no gene assigned.
- Glycyl-L-methionine [extracellular space] ⇌ Glycyl-L-methionine [periplasm]. Glycyl-L-methionine diffusion extracellular to periplasm, no gene assigned.
- ATP [cytosol] + Glycyl-L-methionine [periplasm] + H2O [cytosol] → ADP [cytosol] + Glycyl-L-methionine [cytosol] + H+ [cytosol] + phosphate [cytosol]. Glycyl-L-methionine transport via ABC system, periplasmatic, no gene assigned.
- Glycylphenylalanine [extracellular space] ⇌ Glycylphenylalanine [periplasm]. Glycylphenylalanine diffusion extracellular to periplasm, no gene assigned.
- ATP [cytosol] + Glycylphenylalanine [periplasm] + H2O [cytosol] → ADP [cytosol] + Glycylphenylalanine [cytosol] + H+ [cytosol] + phosphate [cytosol]. Glycyl-L-phenylalanine transport via ABC system, periplasmatic, no gene assigned.
- Glycylproline [extracellular space] ⇌ Glycylproline [periplasm]. Glycylproline diffusion extracellular to periplasm, no gene assigned.
- ATP [cytosol] + Glycylproline [periplasm] + H2O [cytosol] → ADP [cytosol] + Glycylproline [cytosol] + H+ [cytosol] + phosphate [cytosol]. Glycyl-L-proline transport via ABC system, periplasmatic, no gene assigned.
- Glycyl-L-tyrosine [extracellular space] ⇌ Glycyl-L-tyrosine [periplasm]. Glycyl-L-tyrosine diffusion extracellular to periplasm, no gene assigned.
- ATP [cytosol] + Glycyl-L-tyrosine [periplasm] + H2O [cytosol] → ADP [cytosol] + Glycyl-L-tyrosine [cytosol] + H+ [cytosol] + phosphate [cytosol]. Glycyl-L-tyrosine transport via ABC system, periplasmatic, no gene assigned.
- Glycine [extracellular space] ⇌ Glycine [periplasm]. Glycine diffusion extracellular to periplasm, no gene assigned.